Streptomycin biosynthesis in Streptococcus pyogenes SSI-1
Subsystem of 193567.3 (emmamglass/PATHGENN), a genome-scale metabolic model of Streptococcus pyogenes SSI-1. It holds 7 reactions and 11 genes.
The model file names no subsystems; reactions are grouped by the subsystem or pathway that their identifiers have in BiGG, VMH, KEGG or MetaCyc, so a group may be only a fragment of its pathway.
The model names genes by KEGG entries, such as spg:SpyM3_0883. These are probably homologs, not this organism's own genes.

1. Myo-Inositol-1(Or 4)-Monophosphatase (rxn28001_c), EC 3.1.3.25
   Inositol 3-phosphate + H2O => Phosphate + L-Inositol  (cytosol)
   Genes: spg:SpyM3_0883

2. myo-Inositol:NAD+ 2-oxidoreductase (rxn00879_c), EC 1.1.1.18
   NAD + L-Inositol <=> 2-Inosose + NADH + H+  (cytosol)
   Genes: mauu:NCTC10437_03750

3. Hexokinase (rxn34232_c), EC 2.7.1.1, 2.7.1.2
   D-Glucose + ATP <=> ADP + H+ + D-glucose-6-phosphate  (cytosol)
   Genes: ljo:LJ_0195 or pnr:AT302_01195 or myl:C3E77_01360 or spy:SPy_1529 or fmo:C4N19_01680

4. Dttp:Alpha-D-Glucose-1-Phosphate Thymidylyltransferase (rxn33715_c), EC 2.7.7.24
   Glucose-1-phosphate + TTP <=> PPi + dTDPglucose  (cytosol)
   Genes: spy:SPy_0933

5. Dtdp-Glucose 4,6-Dehydratase (rxn33182_c), EC 4.2.1.46
   dTDPglucose => dTDP-4-oxo-6-deoxy-D-glucose + H2O  (cytosol)
   Genes: spm:spyM18_0993

6. dTDP-4-dehydro-6-deoxy-D-glucose 3,5-epimerase (rxn02000_c), EC 5.1.3.13
   dTDP-4-oxo-6-deoxy-D-glucose <=> dTDP-4-oxo-L-rhamnose  (cytosol)
   Genes: spy:SPy_0935

7. Dtdp-4-Dehydrorhamnose Reductase (rxn32259_c), EC 1.1.1.133
   NADPH + H+ + dTDP-4-oxo-L-rhamnose <=> dTDP-rhamnose + NADP  (cytosol)
   Genes: spg:SpyM3_0521

Genes: spg:SpyM3_0883, ljo:LJ_0195, pnr:AT302_01195, myl:C3E77_01360, spy:SPy_1529, fmo:C4N19_01680, spm:spyM18_0993, spy:SPy_0933, spy:SPy_0935, mauu:NCTC10437_03750, spg:SpyM3_0521